One subsystem of EMBL GEMs Bacillus persicus B48 IBRC M 10115 DSM 25386 CECT 8001, a genome-scale metabolic model of Bacillus persicus B48 IBRC M 10115 DSM 25386 CECT 8001: 11 reactions and 16 genes.
The model file names no subsystems; reactions are grouped by the subsystem or pathway that their identifiers have in BiGG, VMH, KEGG or MetaCyc, so a group may be only a fragment of its pathway.

1. Acetate kinase, EC 2.7.2.15
   Acetate + ATP <-> Acetyl phosphate + ADP  (cytosol)
   Genes: WP_090741602.1

2. Phosphotransacetylase, EC 2.3.1.8
   Acetyl-CoA + Phosphate <-> Acetyl phosphate + CoA  (cytosol)
   Genes: WP_090748584.1

3. Acetyl-CoA synthetase, EC 6.2.1.1
   Acetate + ATP + CoA -> Acetyl-CoA + AMP + Diphosphate  (cytosol)
   Genes: WP_090741645.1 or WP_090750670.1

4. Acetaldehyde dehydrogenase (acetylating), EC 1.2.1.10
   Acetaldehyde + CoA + NAD+ <-> Acetyl-CoA + H+ + NADH  (cytosol)
   Genes: WP_090745426.1

5. Succinyl-CoA:acetate CoA transferase, EC 2.8.3.18
   Acetate + Succinyl-CoA <-> Acetyl-CoA + Succinate  (cytosol)
   Genes: WP_090745159.1

6. Aldose reductase (acetol)
   Acetol + H+ + NADPH -> (S)-Propane-1,2-diol + NADP+  (cytosol)

7. Sodium transport out via ABC system, EC 3.6.3.15, 3.6.3.7
   ATP [cytosol] + H2O [cytosol] + Sodium [cytosol] -> ADP [cytosol] + H+ [cytosol] + Phosphate [cytosol] + Sodium [extracellular space]
   Genes: WP_090740555.1 and WP_090746230.1

8. Oxaloacetate decarboxylase, EC 4.1.1.3
   H+ + Oxaloacetate -> CO2 + Pyruvate  (cytosol)
   Genes: WP_090747044.1

9. Pyruvate formate lyase, EC 2.3.1.54
   CoA + Pyruvate -> Acetyl-CoA + Formate  (cytosol)
   Genes: WP_090749135.1

10. Alcohol dehydrogenase  reverse rxn  acetaldehyde   ethanol, EC 1.1.1.71
   Acetaldehyde + H+ + NADH -> Ethanol + NAD+  (cytosol)
   Genes: WP_090740037.1 or WP_090740903.1 or WP_090745572.1 or WP_090750567.1

11. Alcohol dehydrogenase (ethanol), EC 1.1.1.71
   Ethanol + NAD+ <-> Acetaldehyde + H+ + NADH  (cytosol)
   Genes: WP_090740037.1 or WP_090740901.1 or WP_090740903.1 or WP_090745572.1 or WP_090747393.1 or WP_090750567.1

Subsystem: Pyruvate metabolism